One subsystem of blankName (QuantitativeBiology/ai-hackathon-humangem), a genome-scale metabolic model of Homo sapiens: 51 reactions and 27 genes.

1. MAR00859, EC 2.4.1.206
   LacCer pool + UDP-N-acetylglucosamine → H+ + lc3Cer + UDP  (cytosol)
   Genes: B3GNT5
   KEGG R05971; MetaNetX MNXR108924

2. MAR00860, EC 2.4.1.86
   lc3Cer + UDP-galactose → H+ + lc4Cer + UDP  (cytosol)
   Genes: B3GALT2 or B3GALT1 or B3GALT5
   KEGG R06006; MetaNetX MNXR96168

3. MAR00861, EC 2.4.99.6
   CMP-N-acetylneuraminate + lc4Cer → 3-isoLM1 + CMP  (cytosol)
   Genes: ST3GAL4 or ST3GAL3
   KEGG R06153; MetaNetX MNXR110039

4. MAR00862, EC 2.4.1.65
   3-isoLM1 + GDP-L-fucose → fuc-3-isoLM1 + GDP + H+  (cytosol)
   Genes: FUT5 or FUT6 or FUT3
   KEGG R06165; MetaNetX MNXR110044

5. MAR00863, EC 2.4.1.65
   GDP-L-fucose + lc4Cer → fuc-Lc4Cer + GDP + H+  (cytosol)
   Genes: FUT5 or FUT6 or FUT3
   KEGG R06155; MetaNetX MNXR99734

6. MAR00864, EC 2.4.1.69
   GDP-L-fucose + lc4Cer → GDP + H+ + IV2Fuc-Lc4Cer  (cytosol)
   Genes: FUT1 or FUT2
   KEGG R06156; MetaNetX MNXR109021

7. MAR00867, EC 2.4.1.40
   IV2Fuc-Lc4Cer + UDP-N-acetyl-D-galactosamine → H+ + type I A glycolipid + UDP  (cytosol)
   Genes: ABO
   KEGG R06167; MetaNetX MNXR110046

8. MAR00870, EC 2.4.1.65
   GDP-L-fucose + type I A glycolipid → fucacgalfucgalacglcgalgluside heparan sulfate + GDP + H+  (cytosol)
   Genes: FUT5 or FUT6 or FUT3
   KEGG R06162; MetaNetX MNXR110041

9. MAR00868, EC 2.4.1.37
   IV2Fuc-Lc4Cer + UDP-galactose → H+ + type I B glycolipid + UDP  (cytosol)
   Genes: ABO
   KEGG R06168; MetaNetX MNXR109321

10. MAR00873, EC 2.4.1.65
   G00040 + GDP + H+ ⇌ GDP-L-fucose + type I B glycolipid  (cytosol)
   Genes: FUT5 or FUT6 or FUT3
   KEGG R06164; MetaNetX MNXR110043

11. Galactoside alpha-1,2-L-fucosyltransferase, EC 2.4.1.69
   G00038 + GDP-L-fucose → GDP + H+ + type I B glycolipid  (cytosol)
   Genes: FUT1 or FUT2
   KEGG R06170; MetaNetX MNXR110048

12. MAR00871, EC 2.4.1.65
   GDP-L-fucose + IV2Fuc-Lc4Cer → GDP + H+ + IV2Fuc,III4Fuc-Lc4Cer  (cytosol)
   Genes: FUT5 or FUT6 or FUT3
   KEGG R06163; MetaNetX MNXR110042

13. MAR00878, EC 2.4.1.152, 2.4.1.-
   GDP-L-fucose + sialyl-3-paragloboside → GDP + H+ + IV3NeuAc,III3Fuc-nLc4Cer  (cytosol)
   Genes: FUT9 or FUT7 or FUT4
   KEGG R06075; MetaNetX MNXR99750

14. MAR00880, EC 2.4.1.69
   GDP-L-fucose + nLc5Cer(G00051) → GDP + H+ + type II B antigen  (cytosol)
   Genes: FUT1 or FUT2
   KEGG R06027; MetaNetX MNXR109991

15. MAR00882, EC 2.4.1.152, 2.4.1.-
   GDP-L-fucose + IV2Fuc-nLc4Cer → GDP + H+ + III3,IV2Fuc-nLc4Cer  (cytosol)
   Genes: FUT9 or FUT7 or FUT4
   KEGG R06095; MetaNetX MNXR99752

16. MAR00883, EC 2.4.1.69
   GDP-L-fucose + paragloboside → GDP + H+ + IV2Fuc-nLc4Cer  (cytosol)
   Genes: FUT1 or FUT2
   KEGG R06024; MetaNetX MNXR99724

17. MAR00881, EC 2.4.1.37
   IV2Fuc-nLc4Cer + UDP-galactose → H+ + type II B antigen + UDP  (cytosol)
   Genes: ABO
   KEGG R06029; MetaNetX MNXR109993

18. MAR00884, EC 2.4.1.40
   IV2Fuc-nLc4Cer + UDP-N-acetyl-D-galactosamine → H+ + type II A antigen + UDP  (cytosol)
   Genes: ABO
   KEGG R06187; MetaNetX MNXR110055

19. MAR00885, EC 2.4.1.-
   type II A antigen + UDP-galactose → G00057 + H+ + UDP  (cytosol)
   KEGG R06198; MetaNetX MNXR110063

20. MAR00886, EC 2.4.1.69
   G00057 + GDP-L-fucose → GDP + H+ + type III H glycolipid  (cytosol)
   Genes: FUT1 or FUT2
   KEGG R06031; MetaNetX MNXR109995

21. MAR00887, EC 2.4.1.40
   type III H glycolipid + UDP-N-acetyl-D-galactosamine → H+ + type III A glycolipid + UDP  (cytosol)
   Genes: ABO
   KEGG R06197; MetaNetX MNXR95177

22. MAR00888, EC 2.4.1.152, 2.4.1.65, 2.4.1.-
   GDP-L-fucose + paragloboside → GDP + H+ + III3Fuc-nLc4Cer  (cytosol)
   Genes: FUT5 or FUT6 or FUT3 or FUT9 or FUT4
   KEGG R06025; MetaNetX MNXR99748

23. MAR00893, EC 2.4.1.152, 2.4.1.65, 2.4.1.-
   GDP-L-fucose + nLc8Cer → G00084 + GDP + H+  (cytosol)
   Genes: FUT5 or FUT6 or FUT3 or FUT9 or FUT4
   KEGG R06039; MetaNetX MNXR110000

24. MAR00894, EC 2.4.1.152, 2.4.1.65, 2.4.1.-
   G00084 + GDP-L-fucose → G00085 + GDP + H+  (cytosol)
   Genes: FUT5 or FUT6 or FUT3 or FUT9 or FUT4
   KEGG R06222; MetaNetX MNXR110077

25. MAR00895, EC 2.4.1.152, 2.4.1.65, 2.4.1.-
   G00085 + GDP-L-fucose → G00086 + GDP + H+  (cytosol)
   Genes: FUT5 or FUT6 or FUT3 or FUT9 or FUT4
   KEGG R06224; MetaNetX MNXR110078

26. MAR00896, EC 2.4.1.152, 2.4.1.65, 2.4.1.-
   GDP-L-fucose + nLc6Cer → GDP + H+ + V3Fuc-nLc6Cer  (cytosol)
   Genes: FUT5 or FUT6 or FUT3 or FUT9 or FUT4
   KEGG R06038; MetaNetX MNXR109999

27. MAR00897, EC 2.4.1.152, 2.4.1.65, 2.4.1.-
   GDP-L-fucose + V3Fuc-nLc6Cer → GDP + H+ + V3Fuc,III3Fuc-nLc6Cer  (cytosol)
   Genes: FUT5 or FUT6 or FUT3 or FUT9 or FUT4
   KEGG R06221; MetaNetX MNXR99760

28. MAR00898, EC 2.4.1.69
   GDP-L-fucose + nLc6Cer → GDP + H+ + VI2Fuc-nLc6  (cytosol)
   Genes: FUT1 or FUT2
   KEGG R06035; MetaNetX MNXR109997

29. MAR00899, EC 2.4.1.152, 2.4.1.65, 2.4.1.-
   GDP-L-fucose + VI2Fuc-nLc6 → G00081 + GDP + H+  (cytosol)
   Genes: FUT5 or FUT6 or FUT3 or FUT9 or FUT4
   KEGG R06076; MetaNetX MNXR110017

30. MAR00900, EC 2.4.1.152, 2.4.1.65, 2.4.1.-
   G00081 + GDP-L-fucose → G00082 + GDP + H+  (cytosol)
   Genes: FUT5 or FUT6 or FUT3 or FUT9 or FUT4
   KEGG R06227; MetaNetX MNXR110080

31. MAR00901, EC 2.4.1.37
   UDP-galactose + VI2Fuc-nLc6 → G00083 + H+ + UDP  (cytosol)
   Genes: ABO
   KEGG R06190; MetaNetX MNXR110057

32. MAR00902, EC 2.4.1.40
   UDP-N-acetyl-D-galactosamine + VI2Fuc-nLc6 → G00072 + H+ + UDP  (cytosol)
   Genes: ABO
   KEGG R06193; MetaNetX MNXR110060

33. MAR00903, EC 2.4.1.-
   G00072 + UDP-galactose → G00073 + H+ + UDP  (cytosol)
   KEGG R06192; MetaNetX MNXR110059

34. MAR00904, EC 2.4.1.69
   G00073 + GDP-L-fucose → G00074 + GDP + H+  (cytosol)
   Genes: FUT1 or FUT2
   KEGG R06041; MetaNetX MNXR110001

35. MAR00905, EC 2.4.1.40
   G00074 + UDP-N-acetyl-D-galactosamine → H+ + type IIIAb + UDP  (cytosol)
   Genes: ABO
   KEGG R06191; MetaNetX MNXR110058

36. MAR00908, EC 2.4.1.69
   GDP-L-fucose + iso-nLc8Cer → GDP + H+ + monofucosyllactoisooctaosylceramide  (cytosol)
   Genes: FUT1 or FUT2
   KEGG R06085; MetaNetX MNXR110026

37. MAR00909, EC 2.4.1.69
   GDP-L-fucose + monofucosyllactoisooctaosylceramide → G00079 + GDP + H+  (cytosol)
   Genes: FUT1 or FUT2
   KEGG R06086; MetaNetX MNXR110027

38. MAR00911, EC 2.4.1.152, 2.4.1.65, 2.4.1.-
   GDP-L-fucose + nLc6Cer → GDP + H+ + III3Fuc-nLc6Cer  (cytosol)
   Genes: FUT5 or FUT6 or FUT3 or FUT9 or FUT4
   KEGG R06230; MetaNetX MNXR110081

39. MAR00865, EC 2.4.1.87
   lc4Cer + UDP-galactose → G00038 + H+ + UDP  (cytosol)
   Genes: GBGT1
   KEGG R06169; MetaNetX MNXR110047

40. MAR00875, EC 2.4.1.-
   lc3Cer + UDP-galactose → H+ + paragloboside + UDP  (cytosol)
   Genes: B4GALT1 or B4GALT2 or B4GALT4 or B4GALT3
   Rhea 31499; KEGG R05977; MetaNetX MNXR96174

41. MAR00876, EC 2.4.99.10
   CMP-N-acetylneuraminate + paragloboside → CMP + H+ + sialyl-3-paragloboside  (cytosol)
   Genes: ST3GAL6
   Rhea 18913; KEGG R06026; MetaNetX MNXR104552

42. MAR00877, EC 2.4.99.8
   CMP-N-acetylneuraminate + sialyl-3-paragloboside → 3,8-LD1 + CMP + H+  (cytosol)
   Genes: ST8SIA1
   KEGG R06032; MetaNetX MNXR104591

43. MAR00879, EC 2.4.1.87
   paragloboside + UDP-galactose → H+ + nLc5Cer(G00051) + UDP  (cytosol)
   Genes: GBGT1
   KEGG R05978; MetaNetX MNXR109969

44. MAR00889, EC 2.4.1.149, 2.4.1.-
   paragloboside + UDP-N-acetylglucosamine → H+ + nLc5Cer + UDP  (cytosol)
   Genes: B3GNT2 or B4GAT1 or B3GNT4 or B3GNT3
   KEGG R05975; MetaNetX MNXR109028

45. MAR00890, EC 2.4.1.-
   nLc5Cer + UDP-galactose → H+ + nLc6Cer + UDP  (cytosol)
   Genes: B4GALT1 or B4GALT2 or B4GALT4 or B4GALT3
   KEGG R06033; MetaNetX MNXR109996

46. MAR00891, EC 2.4.1.149, 2.4.1.-
   nLc6Cer + UDP-N-acetylglucosamine → H+ + nLc7Cer + UDP  (cytosol)
   Genes: B3GNT2 or B4GAT1 or B3GNT4 or B3GNT3
   KEGG R05974; MetaNetX MNXR109967

47. MAR00892, EC 2.4.1.-
   nLc7Cer + UDP-galactose → H+ + nLc8Cer + UDP  (cytosol)
   Genes: B3GNT3
   KEGG R06097; MetaNetX MNXR96184

48. MAR00906, EC 2.4.1.150
   nLc6Cer + UDP-N-acetylglucosamine → G00077 + H+ + UDP  (cytosol)
   Genes: GCNT2
   KEGG R06189; MetaNetX MNXR110056

49. MAR00907, EC 2.4.1.-
   G00077 + UDP-galactose → H+ + iso-nLc8Cer + UDP  (cytosol)
   KEGG R06021; MetaNetX MNXR109988

50. MAR00910, EC 2.4.99.10
   CMP-N-acetylneuraminate + nLc6Cer → CMP + H+ + VI3NeuAc-nLc6Cer  (cytosol)
   Genes: ST3GAL6
   KEGG R06037; MetaNetX MNXR109998

51. UDP-alpha-D-galactose:sphingosine 1-beta-galactosyltransferase, EC 2.4.1.23
   sphingosine + UDP-galactose ⇌ H+ + psychosine + UDP  (cytosol)
   Rhea 19485; KEGG R01928; MetaNetX MNXR107235

Subsystem: Glycosphingolipid biosynthesis-lacto and neolacto series